One subsystem of 2702.472 (emmamglass/bacterialvaginosis_interactions), a genome-scale metabolic model of Gardnerella vaginalis: 63 reactions.
The model file names no subsystems; reactions are grouped by the subsystem or pathway that their identifiers have in BiGG, VMH, KEGG or MetaCyc, so a group may be only a fragment of its pathway.

1. calcium transport in/out via proton antiporter, EC 2.A.19.-.-
   Ca2+ [extracellular] + H+ [extracellular] <-> Ca2+ [cytosol] + H+ [cytosol]

2. UDP-N-acetyl-D-glucosamine transport via diffusion (extracellular to periplasm)
   UDP-N-acetylglucosamine [extracellular] <-> UDP-N-acetylglucosamine [cytosol]

3. Dipeptide transport (ala-gln)
   L-ala-L-gln [extracellular] <-> L-ala-L-gln [cytosol]

4. Quinolinate reversible mitochondrial transport
   Quinolinate [extracellular] <-> Quinolinate [cytosol]

5. Transport of dethiobiotin, mitochondrial
   Dethiobiotin [extracellular] <-> Dethiobiotin [cytosol]

6. fatty acid peroxisomal transport
   tetracosanoate [extracellular] <-> tetracosanoate [cytosol]

7. Co(III) Reductase: S. oneidensis
   methymenaquinol 7 [extracellular] + 2 Co3+ [extracellular] <-> methylmenaquinone 7 [cytosol] + 2 H+ [cytosol] + 2 Co2+ [cytosol]

8. Rxnbwi-115367.Ce
   Co2+ [extracellular] + H2O [extracellular] + ATP [cytosol] <-> ADP [cytosol] + Phosphate [cytosol] + H+ [cytosol] + Co2+ [cytosol]

9. Fe (III) Reductase (methylmenaquinone 7: 2H per 2 e-)
   2 fe3 [extracellular] + methymenaquinol 7 [extracellular] <-> 2 H+ [cytosol] + 2 Fe2+ [cytosol] + methylmenaquinone 7 [cytosol]

10. Tetrathionate Reductase
   Tetrathionate [extracellular] + methymenaquinol 7 [extracellular] <-> 2 H2S2O3 [cytosol] + methylmenaquinone 7 [cytosol]

11. Sulfite Reductase (methylmenaquinone)
   Sulfite [extracellular] + 3 methymenaquinol 7 [extracellular] <-> 3 H2O [cytosol] + H2S [cytosol] + 3 methylmenaquinone 7 [cytosol]

12. TRANS-RXN0-479.cp
   H2O [extracellular] + Selenite [extracellular] + ATP [cytosol] <-> ADP [cytosol] + Phosphate [cytosol] + H+ [cytosol] + Selenite [cytosol]

13. 5-Methyltetrahydrofolate mitochondrial transport via diffusion
   5-Methyltetrahydrofolate [extracellular] <-> 5-Methyltetrahydrofolate [cytosol]

14. Dipeptide transport (ala-leu)
   L-ala-L-leu [extracellular] <-> L-ala-L-leu [cytosol]

15. Acyl-[acyl-carrier-protein] transporter, mitochondrial
   hexadecanoyl-acp [extracellular] <-> hexadecanoyl-acp [cytosol]

16. all-trans-Octaprenyl diphosphate
   Farnesylfarnesylgeraniol [extracellular] <-> Farnesylfarnesylgeraniol [cytosol]

17. electrogenic potassium:proton antiport
   K+ [extracellular] + 2 H+ [extracellular] <-> K+ [cytosol] + 2 H+ [cytosol]

18. Chloride/Proton Antiport
   2 Cl- [extracellular] + H+ [extracellular] <-> H+ [cytosol] + 2 Cl- [cytosol]

19. fatty acid peroxisomal transport via ABC system
   Tetradecenoyl-CoA [extracellular] + H2O [extracellular] + ATP [cytosol] <-> Tetradecenoyl-CoA [cytosol] + ADP [cytosol] + Phosphate [cytosol] + H+ [cytosol]

20. Mitochondrial thiamine pyrophosphate carrier 1
   TPP [extracellular] <-> TPP [cytosol]

21. Dipeptide transport (met-ala)
   L-met-L-ala [extracellular] <-> L-met-L-ala [cytosol]

22. hydroxymethyldihydropterin transport
   6-hydroxymethyl dihydropterin [extracellular] <-> 6-hydroxymethyl dihydropterin [cytosol]

23. Dihydropteroate mitochondrial transport via diffusion
   Dihydropteroate [extracellular] <-> Dihydropteroate [cytosol]

24. Dicarboxylate/tricarboxylate carrier (oaa:cit)
   Oxaloacetate [extracellular] + Citrate [extracellular] <-> Citrate [cytosol] + Oxaloacetate [cytosol]

25. JM_Cre_733
   Oxaloacetate [extracellular] + H+ [extracellular] + Citrate [extracellular] <-> Oxaloacetate [cytosol] + H+ [cytosol] + Citrate [cytosol]

26. sulfite transport via diffusion (extracellular to periplasm)
   Sulfite [extracellular] <-> Sulfite [cytosol]

27. manganese transport in via proton symport, EC 2.A.55.-.-
   Mn2+ [extracellular] + H+ [extracellular] <-> Mn2+ [cytosol] + H+ [cytosol]

28. catechol transport via diffusion (extracellular to periplasm)
   Catechol [extracellular] <-> Catechol [cytosol]

29. rxn11316
   3-Methyl-2-oxobutanoate [extracellular] <-> 3-Methyl-2-oxobutanoate [cytosol]

30. D-alanyl-D-alanine (DalaDala) transport via diffusion (extracellular to periplasm)
   Ala-Ala [extracellular] <-> Ala-Ala [cytosol]

31. magnesium (Mg+2) transport in/out via proton antiport (periplasm)
   2 H+ [extracellular] + Mg [extracellular] <-> 2 H+ [cytosol] + Mg [cytosol]

32. Dipeptide transport (ala-his)
   L-ala-L-his [extracellular] <-> L-ala-L-his [cytosol]

33. -
   Malonyl-CoA [extracellular] <-> Malonyl-CoA [cytosol]

34. L-Prolinylglycine transport via diffusion (extracellular to periplasm)
   L-Prolinylglycine [extracellular] <-> L-Prolinylglycine [cytosol]

35. Intracellular_FADH2_transport
   FADH2 [extracellular] <-> FADH2 [cytosol]

36. LalaDgluMdapDala (pentapeptide) transport via diffusion (extracellular to periplasm)
   L-alanine-D-glutamate-meso-2,6-diaminoheptanedioate-D-alanine [extracellular] <-> L-alanine-D-glutamate-meso-2,6-diaminoheptanedioate-D-alanine [cytosol]

37. fructoselysine transporter via diffusion (extracellular)
   fructoselysine [extracellular] <-> fructoselysine [cytosol]

38. Acyl-[acyl-carrier-protein] transporter, mitochondrial
   Acetyl-ACP [extracellular] <-> Acetyl-ACP [cytosol]

39. sphinganine 1-phosphate endoplasmic reticular transport
   Sphinganine 1-phosphate [extracellular] <-> Sphinganine 1-phosphate [cytosol]

40. dAMP transport via diffusion (extracellular to periplasm)
   dAMP [extracellular] <-> dAMP [cytosol]

41. TRANS-RXN0-480.cp
   Selenocysteine [extracellular] <-> Selenocysteine [cytosol]

42. 3-Methyl-2-oxopentanoate transport, diffusion, mitochondrial
   3MOP [extracellular] <-> 3MOP [cytosol]

43. farnesyl diphosphate transport (mitochondrial)
   Farnesyldiphosphate [extracellular] <-> Farnesyldiphosphate [cytosol]

44. squalene endoplamic reticular transport
   Supraene [extracellular] <-> Supraene [cytosol]

45. Cotransport of L-cysteine and H+
   2 H+ [extracellular] + 2 L-Cysteine [extracellular] <-> 2 H+ [cytosol] + 2 L-Cysteine [cytosol]

46. L-Valine Transport In Via Sodium Symport
   L-Valine [extracellular] + Na+ [extracellular] <-> L-Valine [cytosol] + Na+ [cytosol]

47. ATP phosphohydrolase (polar-amino-acid-importing), EC 3.6.3.21
   H2O [extracellular] + ATP [cytosol] + L-Tyrosine [extracellular] -> ADP [cytosol] + Phosphate [cytosol] + H+ [cytosol] + L-Tyrosine [cytosol]

48. Trans-Rxnbwi-115362.Ce.Maizeexp.Asn_Asn
   L-Asparagine [extracellular] <-> L-Asparagine [cytosol]

49. Cotransport of L-alanine and H+
   2 L-Alanine [extracellular] + 2 H+ [extracellular] <-> 2 L-Alanine [cytosol] + 2 H+ [cytosol]

50. Cotransport of L-methionine and H+
   2 L-Methionine [extracellular] + 2 H+ [extracellular] <-> 2 L-Methionine [cytosol] + 2 H+ [cytosol]

51. Na+/Proline-L Symporter
   L-Proline [extracellular] + Na+ [extracellular] <-> L-Proline [cytosol] + Na+ [cytosol]

52. Cotransport of L-phenylalanine and H+
   2 L-Phenylalanine [extracellular] + 2 H+ [extracellular] <-> 2 L-Phenylalanine [cytosol] + 2 H+ [cytosol]

53. Cotransport of L-glycine and H+
   2 Glycine [extracellular] + 2 H+ [extracellular] <-> 2 Glycine [cytosol] + 2 H+ [cytosol]

54. Cotransport of L-leucine and H+
   2 H+ [extracellular] + 2 L-Leucine [extracellular] <-> 2 H+ [cytosol] + 2 L-Leucine [cytosol]

55. sodium independent glutamine/arginine exchange
   L-Arginine [extracellular] + L-Glutamine [extracellular] <-> L-Arginine [cytosol] + L-Glutamine [cytosol]

56. tryptophan uptake
   L-Tryptophan [extracellular] <-> L-Tryptophan [cytosol]

57. Atp Phosphohydrolase (Polar-Amino-Acid-Importing), EC 3.6.3.21
   L-Lysine [extracellular] + H2O [extracellular] + ATP [cytosol] -> ADP [cytosol] + Phosphate [cytosol] + L-Lysine [cytosol] + H+ [cytosol]

58. Trans-Rxnbwi-115637.Ce.Maizeexp.Ile_Ile
   H+ [extracellular] + L-Isoleucine [extracellular] <-> H+ [cytosol] + L-Isoleucine [cytosol]

59. Cotransport of L-serine and H+
   2 L-Serine [extracellular] + 2 H+ [extracellular] <-> 2 L-Serine [cytosol] + 2 H+ [cytosol]

60. Cotransport of L-histidine and H+
   2 H+ [extracellular] + 2 L-Histidine [extracellular] <-> 2 H+ [cytosol] + 2 L-Histidine [cytosol]

61. L-threonine  via sodium symport (periplasm)
   L-Threonine [extracellular] + Na+ [extracellular] <-> L-Threonine [cytosol] + Na+ [cytosol]

62. D-Glucose Transport Via Pep:Pyr Pts
   D-Glucose [extracellular] + Phosphoenolpyruvate [cytosol] -> Pyruvate [cytosol] + D-glucose-6-phosphate [cytosol]

63. aspartate-glutamate peroxisomal shuttle
   L-Glutamate [extracellular] + L-Aspartate [extracellular] <-> L-Glutamate [cytosol] + L-Aspartate [cytosol]

Subsystem: Transport